Membrane Lipid Metabolism in an organism or community that the file does not name
Subsystem of iEC1364_W_p_coumarate (ivanmm25/FLYCOP_tools), a genome-scale metabolic model of an organism or community that the file does not name. It holds 60 reactions and 15 genes.
The model file names no subsystems; reactions are grouped by the subsystem or pathway that their identifiers have in BiGG, VMH, KEGG or MetaCyc, so a group may be only a fragment of its pathway.

reaction | equation | compartment | EC | gene rule | PMID
Acyl-CoA dehydrogenase (octadecanoyl-CoA) | Flavin adenine dinucleotide oxidized + Stearoyl-CoA (n-C18:0CoA) ⇌ Flavin adenine dinucleotide reduced + Trans-Octadec-2-enoyl-CoA | cytosol | - | ECW_m0241 | -
3-hydroxyacyl-CoA dehydratase (3-hydroxyoctadecanoyl-CoA) | (S)-3-Hydroxyoctadecanoyl-CoA ⇌ H2O + Trans-Octadec-2-enoyl-CoA | cytosol | 4.2.1.134, 4.2.1.17 | ECW_m4146 or ECW_m2529 | -
3-cis-2-trans-enoyl-CoA isomerase | Octadecenoyl-CoA (n-C18:1CoA) ⇌ Trans-Octadec-2-enoyl-CoA | cytosol | 5.3.3.8 | ECW_m4146 | -
3-cis-2-trans-enoyl-CoA isomerase | Tetradecenoyl-CoA (n-C14:1CoA) ⇌ Trans-Tetradec-2-enoyl-CoA | cytosol | 5.3.3.8 | ECW_m4146 | -
Acyl-CoA dehydrogenase (tetradecanoyl-CoA) | Flavin adenine dinucleotide oxidized + Tetradecanoyl-CoA (n-C14:0CoA) ⇌ Flavin adenine dinucleotide reduced + Trans-Tetradec-2-enoyl-CoA | cytosol | 1.3.3.6, 1.3.8.7, 1.3.8.8 | ECW_m0241 | -
3-hydroxyacyl-CoA dehydratase (3-hydroxytetradecanoyl-CoA) | (S)-3-Hydroxytetradecanoyl-CoA ⇌ H2O + Trans-Tetradec-2-enoyl-CoA | cytosol | 4.2.1.17, 4.2.1.74 | ECW_m4146 or ECW_m2529 | -
3-cis-2-trans-enoyl-CoA isomerase | Hexadecenoyl-CoA (n-C16:1CoA) ⇌ Trans-Hexadec-2-enoyl-CoA | cytosol | 5.3.3.8 | ECW_m4146 | -
Acyl-CoA dehydrogenase (hexadecanoyl-CoA) | Flavin adenine dinucleotide oxidized + Palmitoyl-CoA (n-C16:0CoA) ⇌ Flavin adenine dinucleotide reduced + Trans-Hexadec-2-enoyl-CoA | cytosol | 1.3.3.6, 1.3.8.7, 1.3.8.8 | ECW_m0241 | -
3-hydroxyacyl-CoA dehydratase (3-hydroxyhexadecanoyl-CoA) | (S)-3-Hydroxyhexadecanoyl-CoA ⇌ H2O + Trans-Hexadec-2-enoyl-CoA | cytosol | 4.2.1.17, 4.2.1.74 | ECW_m4146 or ECW_m2529 | -
3-cis-2-trans-enoyl-CoA isomerase | Hexadecenoyl-CoA (n-C16:1CoA) → Trans-Hexadec-2-enoyl-CoA | cytosol | 5.3.3.8 | ECW_m4146 | -
3-cis-2-trans-enoyl-CoA isomerase | Octadecenoyl-CoA (n-C18:1CoA) → Trans-Octadec-2-enoyl-CoA | cytosol | 5.3.3.8 | ECW_m4146 | -
3-cis-2-trans-enoyl-CoA isomerase | Tetradecenoyl-CoA (n-C14:1CoA) → Trans-Tetradec-2-enoyl-CoA | cytosol | 5.3.3.8 | ECW_m4146 | -
Acyl-CoA dehydrogenase (butanoyl-CoA) | Flavin adenine dinucleotide oxidized + Butanoyl-CoA ⇌ Flavin adenine dinucleotide reduced + Crotonoyl-CoA | cytosol | 1.3.3.6, 1.3.8.1, 1.3.8.7 | ECW_m0241 | -
3-hydroxyacyl-CoA dehydratase (3-hydroxybutanoyl-CoA) | (S)-3-Hydroxybutanoyl-CoA ⇌ H2O + Crotonoyl-CoA | cytosol | 4.2.1.150, 4.2.1.17, 4.2.1.55 | ECW_m4146 or ECW_m2529 | -
Acyl-CoA dehydrogenase (hexanoyl-CoA) | Flavin adenine dinucleotide oxidized + Hexanoyl-CoA (n-C6:0CoA) ⇌ Flavin adenine dinucleotide reduced + Trans-Hex-2-enoyl-CoA | cytosol | 1.3.99.3 | ECW_m0241 | -
3-hydroxyacyl-CoA dehydratase (3-hydroxyhexanoyl-CoA) | (S)-3-Hydroxyhexanoyl-CoA ⇌ H2O + Trans-Hex-2-enoyl-CoA | cytosol | 4.2.1.17, 4.2.1.74 | ECW_m4146 or ECW_m2529 | -
Acyl-CoA dehydrogenase (octanoyl-CoA) | Flavin adenine dinucleotide oxidized + Octanoyl-CoA (n-C8:0CoA) ⇌ Flavin adenine dinucleotide reduced + Trans-Oct-2-enoyl-CoA | cytosol | 1.3.3.6, 1.3.8.7, 1.3.8.8 | ECW_m0241 | -
3-hydroxyacyl-CoA dehydratase (3-hydroxyoctanoyl-CoA) | (S)-3-Hydroxyoctanoyl-CoA ⇌ H2O + Trans-Oct-2-enoyl-CoA | cytosol | 4.2.1.17, 4.2.1.74 | ECW_m4146 or ECW_m2529 | -
Acyl-CoA dehydrogenase (decanoyl-CoA) | Flavin adenine dinucleotide oxidized + Decanoyl-CoA (n-C10:0CoA) ⇌ Flavin adenine dinucleotide reduced + Trans-Dec-2-enoyl-CoA | cytosol | 1.3.99.3 | ECW_m0241 | -
3-hydroxyacyl-CoA dehydratase (3-hydroxydecanoyl-CoA) | (S)-3-Hydroxydecanoyl-CoA ⇌ H2O + Trans-Dec-2-enoyl-CoA | cytosol | 4.2.1.17, 4.2.1.74 | ECW_m4146 or ECW_m2529 | -
Acyl-CoA dehydrogenase (dodecanoyl-CoA) | Flavin adenine dinucleotide oxidized + Dodecanoyl-CoA (n-C12:0CoA) ⇌ Flavin adenine dinucleotide reduced + Trans-Dodec-2-enoyl-CoA | cytosol | 1.3.3.6, 1.3.8.7, 1.3.8.8 | ECW_m0241 | -
3-hydroxyacyl-CoA dehydratase (3-hydroxydodecanoyl-CoA) | (S)-3-Hydroxydodecanoyl-CoA ⇌ H2O + Trans-Dodec-2-enoyl-CoA | cytosol | 4.2.1.17, 4.2.1.74 | ECW_m4146 or ECW_m2529 | -
Acetyl-CoA ACP transacylase | Acetyl-CoA + Acyl carrier protein ⇌ Coenzyme A + Acetyl-ACP | cytosol | 2.3.1.-, 2.3.1.179, 2.3.1.180 | ECW_m1202 and ECW_m1199 | -
Beta-ketoacyl-ACP synthase | H+ + Malonyl-[acyl-carrier protein] + Acetyl-ACP → Acetoacetyl-ACP + Acyl carrier protein + CO2 | cytosol | 2.3.1.-, 2.3.1.179, 2.3.1.180 | ECW_m2512 or ECW_m1203 | -
Malonyl-CoA-ACP transacylase | Malonyl CoA + Acyl carrier protein ⇌ Coenzyme A + Malonyl-[acyl-carrier protein] | cytosol | 2.3.1.-, 2.3.1.0, 2.3.1.39 | ECW_m1202 and ECW_m1200 | -
Beta-ketoacyl-ACP synthase (2) | Acetyl-CoA + H+ + Malonyl-[acyl-carrier protein] → Coenzyme A + Acetoacetyl-ACP + CO2 | cytosol | 2.3.1.180 | ECW_m1199 | -
Malonyl-ACP decarboxylase | H+ + Malonyl-[acyl-carrier protein] → CO2 + Acetyl-ACP | cytosol | 2.3.1, 4.1.1.87 | ECW_m2512 | -
Acetyl-CoA C-acetyltransferase | 2 Acetyl-CoA ⇌ Coenzyme A + Acetoacetyl-CoA | cytosol | 2.3.1.9 | deleted or ECW_m2530 or ECW_m4145 | -
3-hydroxyacyl-CoA dehydrogenase (acetoacetyl-CoA) | Nicotinamide adenine dinucleotide - reduced + H+ + Acetoacetyl-CoA ⇌ Nicotinamide adenine dinucleotide + (S)-3-Hydroxybutanoyl-CoA | cytosol | 1.1.1.35 | ECW_m4146 or ECW_m2529 | -
3-hydroxyacyl-CoA dehydrogenase (acetoacetyl-CoA) | Nicotinamide adenine dinucleotide + (S)-3-Hydroxybutanoyl-CoA → Nicotinamide adenine dinucleotide - reduced + H+ + Acetoacetyl-CoA | cytosol | 1.1.1.35 | ECW_m4146 or ECW_m2529 | -
3-ketoacyl-CoA thiolase | Coenzyme A + Acetoacetyl-CoA → 2 Acetyl-CoA | cytosol | 2.3.1.9 | ECW_m2530 or ECW_m4145 | -
Acetyl-CoA C-acyltransferase (butanoyl-CoA) (r) | Acetyl-CoA + Butanoyl-CoA ⇌ Coenzyme A + 3-Oxohexanoyl-CoA | cytosol | 2.3.1.16, 2.3.1.9 | ECW_m2530 or ECW_m4145 | -
3-hydroxyacyl-CoA dehydrogenase (3-oxohexanoyl-CoA) | Nicotinamide adenine dinucleotide - reduced + H+ + 3-Oxohexanoyl-CoA ⇌ Nicotinamide adenine dinucleotide + (S)-3-Hydroxyhexanoyl-CoA | cytosol | 1.1.1.211, 1.1.1.35 | ECW_m4146 or ECW_m2529 | -
3-hydroxyacyl-CoA dehydrogenase (3-oxohexanoyl-CoA) | Nicotinamide adenine dinucleotide + (S)-3-Hydroxyhexanoyl-CoA → Nicotinamide adenine dinucleotide - reduced + H+ + 3-Oxohexanoyl-CoA | cytosol | 1.1.1.211, 1.1.1.35 | ECW_m4146 or ECW_m2529 | -
3-ketoacyl-CoA thiolase | Coenzyme A + 3-Oxohexanoyl-CoA → Acetyl-CoA + Butanoyl-CoA | cytosol | - | ECW_m4145 or ECW_m2530 | -
Acetyl-CoA C-acyltransferase (hexanoyl-CoA) (r) | Acetyl-CoA + Hexanoyl-CoA (n-C6:0CoA) ⇌ Coenzyme A + 3-Oxooctanoyl-CoA | cytosol | 2.3.1.9 | ECW_m2530 or ECW_m4145 | -
3-hydroxyacyl-CoA dehydrogenase (3-oxooctanoyl-CoA) | Nicotinamide adenine dinucleotide - reduced + H+ + 3-Oxooctanoyl-CoA ⇌ Nicotinamide adenine dinucleotide + (S)-3-Hydroxyoctanoyl-CoA | cytosol | 1.1.1.211, 1.1.1.35 | ECW_m4146 or ECW_m2529 | -
3-hydroxyacyl-CoA dehydrogenase (3-oxooctanoyl-CoA) | Nicotinamide adenine dinucleotide + (S)-3-Hydroxyoctanoyl-CoA → Nicotinamide adenine dinucleotide - reduced + H+ + 3-Oxooctanoyl-CoA | cytosol | 1.1.1.211, 1.1.1.35 | ECW_m2529 or ECW_m4146 | -
3-ketoacyl-CoA thiolase | Coenzyme A + 3-Oxooctanoyl-CoA → Acetyl-CoA + Hexanoyl-CoA (n-C6:0CoA) | cytosol | - | ECW_m2530 or ECW_m4145 | -
Acetyl-CoA C-acyltransferase (octanoyl-CoA) (r) | Acetyl-CoA + Octanoyl-CoA (n-C8:0CoA) ⇌ Coenzyme A + 3-Oxodecanoyl-CoA | cytosol | 2.3.1.16, 2.3.1.9 | ECW_m2530 or ECW_m4145 | -
3-hydroxyacyl-CoA dehydrogenase (3-oxodecanoyl-CoA) | Nicotinamide adenine dinucleotide - reduced + H+ + 3-Oxodecanoyl-CoA ⇌ Nicotinamide adenine dinucleotide + (S)-3-Hydroxydecanoyl-CoA | cytosol | 1.1.1.211, 1.1.1.35 | ECW_m4146 or ECW_m2529 | -
3-hydroxyacyl-CoA dehydrogenase (3-oxodecanoyl-CoA) | Nicotinamide adenine dinucleotide + (S)-3-Hydroxydecanoyl-CoA → Nicotinamide adenine dinucleotide - reduced + H+ + 3-Oxodecanoyl-CoA | cytosol | 1.1.1.211, 1.1.1.35 | ECW_m4146 or ECW_m2529 | -
3-ketoacyl-CoA thiolase | Coenzyme A + 3-Oxodecanoyl-CoA → Acetyl-CoA + Octanoyl-CoA (n-C8:0CoA) | cytosol | - | ECW_m2530 or ECW_m4145 | -
Acetyl-CoA C-acyltransferase (decanoyl-CoA) (r) | Acetyl-CoA + Decanoyl-CoA (n-C10:0CoA) ⇌ Coenzyme A + 3-Oxododecanoyl-CoA | cytosol | 2.3.1.9 | ECW_m2530 or ECW_m4145 | -
3-hydroxyacyl-CoA dehydrogenase (3-oxododecanoyl-CoA) | Nicotinamide adenine dinucleotide - reduced + H+ + 3-Oxododecanoyl-CoA ⇌ Nicotinamide adenine dinucleotide + (S)-3-Hydroxydodecanoyl-CoA | cytosol | 1.1.1.211, 1.1.1.35 | ECW_m4146 or ECW_m2529 | -
3-hydroxyacyl-CoA dehydrogenase (3-oxododecanoyl-CoA) | Nicotinamide adenine dinucleotide + (S)-3-Hydroxydodecanoyl-CoA → Nicotinamide adenine dinucleotide - reduced + H+ + 3-Oxododecanoyl-CoA | cytosol | 1.1.1.211, 1.1.1.35 | ECW_m4146 or ECW_m2529 | -
3-ketoacyl-CoA thiolase | Coenzyme A + 3-Oxododecanoyl-CoA → Acetyl-CoA + Decanoyl-CoA (n-C10:0CoA) | cytosol | - | ECW_m2530 or ECW_m4145 | -
Acetyl-CoA C-acyltransferase (dodecanoyl-CoA) (r) | Acetyl-CoA + Dodecanoyl-CoA (n-C12:0CoA) ⇌ Coenzyme A + 3-Oxotetradecanoyl-CoA | cytosol | 2.3.1.16, 2.3.1.9 | ECW_m2530 or ECW_m4145 | -
3-hydroxyacyl-CoA dehydrogenase (3-oxotetradecanoyl-CoA) | Nicotinamide adenine dinucleotide - reduced + H+ + 3-Oxotetradecanoyl-CoA ⇌ Nicotinamide adenine dinucleotide + (S)-3-Hydroxytetradecanoyl-CoA | cytosol | 1.1.1.211, 1.1.1.35 | ECW_m4146 or ECW_m2529 | -
3-hydroxyacyl-CoA dehydrogenase (3-oxotetradecanoyl-CoA) | Nicotinamide adenine dinucleotide + (S)-3-Hydroxytetradecanoyl-CoA → Nicotinamide adenine dinucleotide - reduced + H+ + 3-Oxotetradecanoyl-CoA | cytosol | 1.1.1.211, 1.1.1.35 | ECW_m4146 or ECW_m2529 | -
3-ketoacyl-CoA thiolase | Coenzyme A + 3-Oxotetradecanoyl-CoA → Acetyl-CoA + Dodecanoyl-CoA (n-C12:0CoA) | cytosol | - | ECW_m4145 or ECW_m2530 | -
Acetyl-CoA C-acyltransferase (tetradecanoyl-CoA) (r) | Acetyl-CoA + Tetradecanoyl-CoA (n-C14:0CoA) ⇌ Coenzyme A + 3-Oxohexadecanoyl-CoA | cytosol | 2.3.1.155, 2.3.1.16, 2.3.1.9 | ECW_m2530 or ECW_m4145 | -
3-hydroxyacyl-CoA dehydrogenase (3-oxohexadecanoyl-CoA) | Nicotinamide adenine dinucleotide - reduced + H+ + 3-Oxohexadecanoyl-CoA ⇌ Nicotinamide adenine dinucleotide + (S)-3-Hydroxyhexadecanoyl-CoA | cytosol | 1.1.1.211, 1.1.1.35 | ECW_m4146 or ECW_m2529 | -
3-hydroxyacyl-CoA dehydrogenase (3-oxohexadecanoyl-CoA) | Nicotinamide adenine dinucleotide + (S)-3-Hydroxyhexadecanoyl-CoA → Nicotinamide adenine dinucleotide - reduced + H+ + 3-Oxohexadecanoyl-CoA | cytosol | 1.1.1.211, 1.1.1.35 | ECW_m4146 or ECW_m2529 | -
3-ketoacyl-CoA thiolase | Coenzyme A + 3-Oxohexadecanoyl-CoA → Acetyl-CoA + Tetradecanoyl-CoA (n-C14:0CoA) | cytosol | - | ECW_m4145 or ECW_m2530 | -
Acetyl-CoA acyltransferase (hexadecanoyl-CoA), (r) | Coenzyme A + 3-Oxooctadecanoyl-CoA ⇌ Acetyl-CoA + Palmitoyl-CoA (n-C16:0CoA) | cytosol | - | ECW_m2530 or ECW_m4145 | -
Acetyl-CoA carboxylase | Acetyl-CoA + ATP + Bicarbonate → ADP + Phosphate + Malonyl CoA + H+ | cytosol | 6.4.1.2 | ECW_m0181 and ECW_m2505 and ECW_m3521 and ECW_m3522 | -
3-hydroxyacyl-CoA dehydrogenase (3-oxooctadecanoyl-CoA), peroxisomal | Nicotinamide adenine dinucleotide - reduced + H+ + 3-Oxooctadecanoyl-CoA ⇌ Nicotinamide adenine dinucleotide + (S)-3-Hydroxyoctadecanoyl-CoA | cytosol | 1.1.1.35 | ECW_m4146 or ECW_m2529 | -
3-hydroxyacyl-CoA dehydrogenase (3-oxooctadecanoyl-CoA) | Nicotinamide adenine dinucleotide + (S)-3-Hydroxyoctadecanoyl-CoA → Nicotinamide adenine dinucleotide - reduced + H+ + 3-Oxooctadecanoyl-CoA | cytosol | 1.1.1.35 | ECW_m4146 or ECW_m2529 | -
Acetyl-CoA acyltransferase (hexadecanoyl-CoA), (r) | Coenzyme A + 3-Oxooctadecanoyl-CoA → Acetyl-CoA + Palmitoyl-CoA (n-C16:0CoA) | cytosol | - | ECW_m4145 or ECW_m2530 | -

Genes: ECW_m0241, ECW_m1202, ECW_m1199, deleted, ECW_m2530, ECW_m4145, ECW_m0181, ECW_m2505, ECW_m3521, ECW_m3522, ECW_m4146, ECW_m2529, ECW_m2512, ECW_m1203, ECW_m1200